reference_database_900 (csiro/PLUM): Fatty acid synthesis
Organism: Pseudomonas aeruginosa PAO1
7 reactions and 1 gene.
The model file names no subsystems; reactions are grouped by the subsystem or pathway that their identifiers have in BiGG, VMH, KEGG or MetaCyc, so a group may be only a fragment of its pathway.

1. 2-Methylprop-2-enoyl-CoA (2-Methylbut-2-enoyl-CoA)
   trans-2-Methylbut-2-enoyl-CoA + H2O <-> (S)-3-Hydroxy-2-methylbutyryl-CoA  (cytosol)
   Genes: PA0744

2. Long-Chain-Fatty-Acid Coenzyme A Ligase
   ATP C10H12N5O13P3 + CoA + Stearidonic acid C18:4, n-3 -> Diphosphate + Stearidonyl coenzyme A + AMP C10H12N5O7P  (endoplasmic reticulum)

3. Desaturation of Myristic Acid to 9-Tetradecenoic Acid
   Tetradecanoyl-CoA (n-C14:0CoA) + H+ + NADH + O2 -> Tetradecenoyl Coenzyme A (N-C14:1) + 2 H2O + NAD+  (cytosol)

4. B-ketoacyl synthetase (Anteiso-C17:0), EC 2.3.1.41
   2-Methylbutanoyl-CoA + 17 H+ + 6 Malonyl CoA C24H33N7O19P3S + 12 NADPH -> Fatty acid (Anteiso-C17:0) + 6 CO2 + 7 CoA + 5 H2O + 12 NADP+  (cytosol)

5. Long-Chain-Fatty-Acid Coenzyme A Ligase
   12Z,15Z,18Z,21Z-Tetracosatetraenoic Acid + ATP + CoA -> All-cis-12,15,18,21-tetracosatetraenoyl-CoA + AMP + Diphosphate  (cytosol)

6. Long-Chain-Fatty-Acid Coenzyme A Ligase
   Tetradecanoate (n-C14:0) + ATP C10H12N5O13P3 + CoA -> Tetradecanoyl-CoA (n-C14:0CoA) + AMP C10H12N5O7P + Diphosphate  (endoplasmic reticulum)

7. RE3229
   Trans,cis-2,11-eicosadienoyl-CoA + H+ + NADPH -> 11-cis-eicosenoyl-CoA + NADP+  (endoplasmic reticulum)